One subsystem of AGORA2 Escherichia coli 1827 70, a genome-scale metabolic model of Escherichia coli 1827 70, version 2.01: 40 reactions and 36 genes.

reaction | equation | compartment | EC | gene rule | PMID
R07384 | CMP + 2 H+ + Plasmenylethanolamine <=> 1-Alkenyl-2-acylglycerol + CDP-ethanolamine(1-) | cytosol | - | EC182770_RS03385 or WP_000964131.1 | -
Ethanolamine ammonia-lyase | Ethanolamine => Acetaldehyde + Ammonium | cytosol | 4.3.1.7 | (EC182770_RS19925 or WP_000769961.1) or (WP_000372364.1 or EC182770_RS19930) or (EC182770_RS09005 or WP_000423742.1) | -
Ethanolamine phosphorylase | Ethanolamine + phosphate => (2-Aminoethyl)phosphonate + Hydrogen peroxide | cytosol | 4.99.1.- | EC182770_RS14930 | -
glucosamine-1-phosphate N-acetyltransferase | Acetyl-CoA + D-Glucosamine 1-phosphate => N-Acetyl-D-glucosamine 1-phosphate + CoA + H+ | cytosol | 2.3.1.157 | 670888.3.2488_5_4.peg | -
glutamine synthetase (uaaAgld) | ATP + Ammonium + Undecaprenyl-diphospho-N-acetylmuramoyl-(N-acetylglucosamine)-L-alanyl-D-glutamyl-L-lysyl-D-alanyl-D-alanine => ADP + H+ + phosphate + Undecaprenyl-diphospho-N-acetylmuramoyl-(N-acetylglucosamine)-L-alanyl-D-glutaminyl-L-lysyl-D-alanyl-D-alanine | cytosol | 6.3.1.2 | EC182770_RS12145 | -
3-hydroxybutyryl-CoA dehydrogenase | 3-hydroxyadipyl-CoA + NAD+ => 2 H+ + NADH + 3-Oxoadipyl-CoA | cytosol | 1.1.1.157 | - | -
Hexadecanoyl(palmitoyl)-glycerol-3-phosphate O-acyltransferase | Glycerol 3-phosphate + fa6coa,Iso-C16:0 CoA Isohexadecanoyl-CoA <=> 1-hexadecanoyl-sn-glycerol 3-phosphate + CoA | cytosol | - | (WP_001272796.1 or EC182770_RS24290) or (EC182770_RS08805 and EC182770_RS16605) | -
phosphoglucosamine mutase | D-Glucosamine 1-phosphate <=> D-Glucosamine 6-phosphate | cytosol | 5.4.2.10 | 670888.3.3068_3.peg | -
Stearoyl-glycerol-3-phosphate O-acyltransferase | Glycerol 3-phosphate + Stearoyl-CoA (n-C18:0CoA) => 1-octadecanoyl-sn-glycerol 3-phosphate + CoA | cytosol | - | (WP_001272796.1 or EC182770_RS24290) or (EC182770_RS16605 and EC182770_RS08805) | -
Tetradecanoyl-CoA(myristoyl)-glycerol-3-phosphate O-acyltransferase | Glycerol 3-phosphate + Tetradecanoyl-CoA (n-C14:0CoA) <=> 1-tetradecanoyl-sn-glycerol 3-phosphate + CoA | cytosol | - | (EC182770_RS24290 or WP_001272796.1) or (EC182770_RS08805 and EC182770_RS16605) | -
dTDP-4-amino-4,6-dideoxy-D-glucose transaminase | dTDP-4-dehydro-6-deoxy-alpha-D-glucose(2-) + L-glutamate => 2-Oxoglutarate + dTDP-4-amino-4,6-dideoxy-D-galactose | cytosol | 2.6.1.59 | EC182770_RS12575 | -
dTDP-4-amino-4,6-dideoxy-D-glucose acetyltransferase | Acetyl-CoA + dTDP-4-amino-4,6-dideoxy-D-galactose => CoA + dTDP-4-acetamido-4,6-dideoxy-D-galactose + H+ | cytosol | 2.3.1.210 | EC182770_RS12580 | -
DTDP-4-Dehydrorhamnose 3, 5-Epimerase | dTDP-4-dehydro-6-deoxy-alpha-D-glucose(2-) => dTDP-4-dehydro-6-deoxy-L-mannose(2-) | cytosol | 5.1.3.13 | - | -
myristoyl-lipoteichoic acid synthesis (n=24), linked, N-acetylglucosamine substituted | Myristoyllipoteichoic acid (n=24), linked, unsubstituted + 24 UDP-N-acetyl-alpha-D-glucosamine(2-) <=> 24 H+ + Myristoyllipoteichoic acid (n=24), linked, N-acetyl-D-glucosamine + 24 UDP | cytosol | 2.7.8.- | EC182770_RS12610 | -
palmitoyl-lipoteichoic acid synthesis (n=24), linked, N-acetylglucosamine substituted | Palmitoyllipoteichoic acid (n=24), linked, unsubstituted + 24 UDP-N-acetyl-alpha-D-glucosamine(2-) <=> 24 H+ + Palmitoyllipoteichoic acid (n=24), linked, N-acetyl-D-glucosamine + 24 UDP | cytosol | 2.7.8.- | EC182770_RS12610 | -
stearoyl-lipoteichoic acid synthesis (n=24), linked, N-acetylglucosamine substituted | Stearoyllipoteichoic acid (n=24), linked, unsubstituted + 24 UDP-N-acetyl-alpha-D-glucosamine(2-) <=> 24 H+ + Stearoyllipoteichoic acid (n=24), linked, N-acetyl-D-glucosamine + 24 UDP | cytosol | 2.7.8.- | EC182770_RS12610 | -
anteisopentadecanoyl-lipoteichoic acid synthesis (n=24), linked, N-acetylglucosamine substituted | Anteisopentadecanoyllipoteichoic acid (n=24), linked, unsubstituted + 24 UDP-N-acetyl-alpha-D-glucosamine(2-) <=> Anteisopentadecanoyllipoteichoic acid (n=24), linked, N-acetyl-D-glucosamine + 24 H+ + 24 UDP | cytosol | 2.7.8.- | EC182770_RS12610 | -
anteisoheptadecanoyl-lipoteichoic acid synthesis (n=24), linked, N-acetylglucosamine substituted | Anteisoheptadecanoyllipoteichoic acid (n=24), linked, unsubstituted + 24 UDP-N-acetyl-alpha-D-glucosamine(2-) <=> Anteisoheptadecanoyllipoteichoic acid (n=24), linked, N-acetyl-D-glucosamine + 24 H+ + 24 UDP | cytosol | 2.7.8.- | EC182770_RS12610 | -
isotetradecanoyl-lipoteichoic acid synthesis (n=24), linked, N-acetylglucosamine substituted | Isotetradecanoyllipoteichoic acid (n=24), linked, unsubstituted + 24 UDP-N-acetyl-alpha-D-glucosamine(2-) <=> 24 H+ + Isotetradecanoyllipoteichoic acid (n=24), linked, N-acetyl-D-glucosamine + 24 UDP | cytosol | 2.7.8.- | EC182770_RS12610 | -
isopentadecanoyl-lipoteichoic acid synthesis (n=24), linked, N-acetylglucosamine substituted | Isopentadecanoyllipoteichoic acid (n=24), linked, unsubstituted + 24 UDP-N-acetyl-alpha-D-glucosamine(2-) <=> 24 H+ + Isopentadecanoyllipoteichoic acid (n=24), linked, N-acetyl-D-glucosamine + 24 UDP | cytosol | 2.7.8.- | EC182770_RS12610 | -
isohexadecanoyl-lipoteichoic acid synthesis (n=24), linked, N-acetylglucosamine substituted | Isohexadecanoyllipoteichoic acid (n=24), linked, unsubstituted + 24 UDP-N-acetyl-alpha-D-glucosamine(2-) <=> 24 H+ + Isohexadecanoyllipoteichoic acid (n=24), linked, N-acetyl-D-glucosamine + 24 UDP | cytosol | 2.7.8.- | EC182770_RS12610 | -
isoheptadecanoyl-lipoteichoic acid synthesis (n=24), linked, N-acetylglucosamine substituted | Isoheptadecanoyllipoteichoic acid (n=24), linked, unsubstituted + 24 UDP-N-acetyl-alpha-D-glucosamine(2-) <=> 24 H+ + Isoheptadecanoyllipoteichoic acid (n=24), linked, N-acetyl-D-glucosamine + 24 UDP | cytosol | 2.7.8.- | EC182770_RS12610 | -
UDP-N-acetylenolpyruvoylglucosamine reductase | H+ + NADPH + UDP-N-acetyl-3-O-(1-carboxyvinyl)-D-glucosamine => NADP+ + UDP-N-acetylmuramate | cytosol | 1.1.1.158 | EC182770_RS24695 or WP_001016666.1 | -
UDP-N-acetylmuramoyl-L-alanine synthetase | L-alanine + ATP + UDP-N-acetylmuramate => ADP + H+ + phosphate + UDP-N-acetylmuramoyl-L-alanine | cytosol | 6.3.2.8 | (EC182770_RS03405 or WP_001096036.1) or WP_000919231.1 | -
UDP-N-acetylmuramoyl-L-alanyl-D-glutamate synthetase | ATP + D-Glutamate + UDP-N-acetylmuramoyl-L-alanine => ADP + H+ + phosphate + UDP-N-acetylmuramoyl-L-alanyl-D-glutamate | cytosol | 6.3.2.9 | EC182770_RS03390 | -
UDP-N-acetylmuramoyl-L-alanyl-D-glutamate:L-lysine ligase | ATP + L-lysine + UDP-N-acetylmuramoyl-L-alanyl-D-glutamate <=> ADP + H+ + phosphate + UDP-N-acetylmuramoyl-L-alanyl-alpha-D-glutamyl-L-lysine | cytosol | - | WP_000192742.1 or EC182770_RS17465 | -
UDP-N-acetylmuramoyl-L-alanyl-D-glutamyl-meso-2,6-diaminopimelate synthetase | meso-2,6-Diaminoheptanedioate + ATP + UDP-N-acetylmuramoyl-L-alanyl-D-glutamate => ADP + H+ + phosphate + UDP-N-acetylmuramoyl-L-alanyl-D-gamma-glutamyl-meso-2,6-diaminopimelate | cytosol | 6.3.2.13 | EC182770_RS03375 | -
UDP-N-acetylmuramoyl-L-alanyl-D-glutamyl-meso-2,6-diaminopimeloyl-D-alanyl-D-alanine synthetase | D-Alanyl-D-alanine + ATP + UDP-N-acetylmuramoyl-L-alanyl-D-gamma-glutamyl-meso-2,6-diaminopimelate => ADP + H+ + phosphate + UDP-N-acetylmuramoyl-L-alanyl-D-glutamyl-meso-2,6-diaminopimeloyl-D-alanyl-D-alanine | cytosol | 6.3.2.15 | - | -
phospho-N-acetylmuramoyl-pentapeptide-transferase (meso-2,6-diaminopimelate) | Undecaprenyl phosphate + UDP-N-acetylmuramoyl-L-alanyl-D-glutamyl-meso-2,6-diaminopimeloyl-D-alanyl-D-alanine => Undecaprenyl-diphospho-N-acetylmuramoyl-L-alanyl-D-glutamyl-meso-2,6-diaminopimeloyl-D-alanyl-D-alanine + UMP | cytosol | 2.7.8.13 | EC182770_RS03385 or WP_000964131.1 | -
UDP-N-acetylglucosamine-N-acetylmuramyl-(pentapeptide)pyrophosphoryl-undecaprenol N-acetylglucosamine transferase | UDP-N-acetyl-alpha-D-glucosamine(2-) + Undecaprenyl-diphospho-N-acetylmuramoyl-L-alanyl-D-glutamyl-meso-2,6-diaminopimeloyl-D-alanyl-D-alanine => H+ + Undecaprenyl-diphospho-N-acetylmuramoyl-(N-acetylglucosamine)-L-ala-D-glu-meso-2,6-diaminopimeloyl-D-ala-D-ala + UDP | cytosol | 2.4.1.227 | EC182770_RS03400 | -
glutamine synthetase (uaagmda) | ATP + Ammonium + Undecaprenyl-diphospho-N-acetylmuramoyl-(N-acetylglucosamine)-L-ala-D-glu-meso-2,6-diaminopimeloyl-D-ala-D-ala => ADP + H+ + phosphate + Undecaprenyl-diphospho-N-acetylmuramoyl-(N-acetylglucosamine)-L-alanyl-D-glutaminyl-meso-2,6-diaminopimeloyl-D-alanyl-D-alanine | cytosol | 6.3.1.2 | EC182770_RS12145 | -
Peptidoglycan subunit synthesis | Peptidoglycan polymer (n-1 subunits) + H+ + Undecaprenyl-diphospho-N-acetylmuramoyl-(N-acetylglucosamine)-L-ala-D-glu-meso-2,6-diaminopimeloyl-D-ala-D-ala => Peptidoglycan polymer (n subunits) + CO2 + Undecaprenyl diphosphate | cytosol | - | EC182770_RS03715 or EC182770_RS14785 | -
undecaprenyl-diphosphatase | H2O + Undecaprenyl diphosphate => H+ + phosphate + Undecaprenyl phosphate | cytosol | 3.6.1.27 | WP_001281927.1 or EC182770_RS16615 or WP_001295291.1 | -
UDP-N-acetylglucosamine:undecaprenylphosphate N-acetylglucosamine -1-phosphate transferase | UDP-N-acetyl-alpha-D-glucosamine(2-) + Undecaprenyl phosphate => UMP + Undecaprenyl diphospho N-acetyl-glucosamine | cytosol | 2.7.8.33 | EC182770_RS12610 | -
phospho-N-acetylmuramoyl-pentapeptide-transferase (gamma-glutamate) | UDP-N-acetylmuramoyl-L-alanyl-gamma-D-glutamyl-L-lysyl-D-alanyl-D-alanine + Undecaprenyl phosphate => Undecaprenyl-diphospho-N-acetylmuramoyl-L-alanyl-gamma-D-glutamyl-L-lysyl-D-alanyl-D-alanine + UMP | cytosol | 2.7.8.13 | WP_000964131.1 or EC182770_RS03385 | -
UDP-N-acetylglucosamine-N-acetylmuramyl-(pentapeptide)pyrophosphoryl-undecaprenol N-acetylglucosamine transferase | Undecaprenyl-diphospho-N-acetylmuramoyl-L-alanyl-gamma-D-glutamyl-L-lysyl-D-alanyl-D-alanine + UDP-N-acetyl-alpha-D-glucosamine(2-) => H+ + Undecaprenyl-diphospho-N-acetylmuramoyl-(N-acetylglucosamine)-L-alanyl-gamma-D-glutamyl-L-lysyl-D-alanyl-D-alanine + UDP | cytosol | 2.4.1.227 | EC182770_RS03400 | -
glutamine synthetase (uaaGgla) | ATP + Ammonium + Undecaprenyl-diphospho-N-acetylmuramoyl-(N-acetylglucosamine)-L-alanyl-gamma-D-glutamyl-L-lysyl-D-alanyl-D-alanine => ADP + H+ + phosphate + Undecaprenyl-diphospho-N-acetylmuramoyl-(N-acetylglucosamine)-L-alanyl-D-isoglutaminyl-L-lysyl-D-alanyl-D-alanine | cytosol | 6.3.1.2 | EC182770_RS12145 | -
UDP-N-acetylmuramate:NADP+ oxidoreductase | H+ + NADH + UDP-N-acetyl-3-O-(1-carboxyvinyl)-D-glucosamine => NAD+ + UDP-N-acetylmuramate | cytosol | - | WP_001016666.1 | -
Undecaprenyl diphosphate synthase | Farnesyl diphosphate + 8 Isopentenyl diphosphate => 8 Diphosphate + Undecaprenyl diphosphate | cytosol | 2.5.1.31 | EC182770_RS03850 | -
URFGTT | 2-Octaprenyl-6-methoxy-1,4-benzoquinone + S-Adenosyl-L-methionine => 2-Octaprenyl-3-methyl-6-methoxy-1,4-benzoquinone + S-Adenosyl-L-homocysteine + H+ | cytosol | 2.1.1.- | 670888.3.2387_13.peg | -

Subsystem: Cell wall biosynthesis